Carbon metabolism - Thermococcus chitonophagus
KEGG pathway tch01200
Organism: Thermococcus chitonophagus (Prokaryotes > Archaea > Methanobacteriota > Thermococcus)
Projected from a reference pathway through KEGG orthologs, so not all of it need apply to this organism.
Class: Pathway map

Glycolysis (Embden-Meyerhof pathway), glucose => pyruvate (module M00001, complete in this genome):
1. alpha-D-Glucose => alpha-D-Glucose 6-phosphate. alpha-D-Glucose + ADP <=> alpha-D-Glucose 6-phosphate + AMP (R09085, EC 2.7.1.147). Catalysed by ADP-dependent phosphofructokinase/glucokinase: CHITON_1323, CHITON_1878.
2. alpha-D-Glucose 6-phosphate <=> D-Fructose 6-phosphate (R13199, EC 5.3.1.9). Catalysed by glucose-6-phosphate isomerase, archaeal: CHITON_0418.
3. D-Fructose 6-phosphate => D-Fructose 1,6-bisphosphate. ADP + D-Fructose 6-phosphate <=> AMP + D-Fructose 1,6-bisphosphate (R05805, EC 2.7.1.146). Catalysed by ADP-dependent phosphofructokinase/glucokinase: CHITON_1323, CHITON_1878.
4. D-Fructose 1,6-bisphosphate <=> Glycerone phosphate + D-Glyceraldehyde 3-phosphate (R01068, EC 4.1.2.13). Catalysed by fructose 1,6-bisphosphate aldolase/phosphatase: CHITON_1246; fructose-bisphosphate aldolase, class I: CHITON_0237.
5. Glycerone phosphate <=> D-Glyceraldehyde 3-phosphate. D-Glyceraldehyde 3-phosphate <=> Glycerone phosphate (R01015, EC 5.3.1.1). Catalysed by triosephosphate isomerase (TIM): CHITON_0024.
6. D-Glyceraldehyde 3-phosphate <=> 3-Phospho-D-glyceroyl phosphate. D-Glyceraldehyde 3-phosphate + Orthophosphate + NAD+ <=> 3-Phospho-D-glyceroyl phosphate + NADH + H+ (R01061, EC 1.2.1.59). Catalysed by glyceraldehyde-3-phosphate dehydrogenase (NAD(P)+) (phosphorylating): CHITON_2116. Alternatively: D-Glyceraldehyde 3-phosphate + Orthophosphate + NADP+ <=> 3-Phospho-D-glyceroyl phosphate + NADPH + H+ (R01063, EC 1.2.1.59). Catalysed by glyceraldehyde-3-phosphate dehydrogenase (NAD(P)+) (phosphorylating): CHITON_2116.
7. 3-Phospho-D-glyceroyl phosphate <=> 3-Phospho-D-glycerate. ATP + 3-Phospho-D-glycerate <=> ADP + 3-Phospho-D-glyceroyl phosphate (R01512, EC 2.7.2.3). Catalysed by phosphoglycerate kinase: CHITON_0907.
Alternative to steps 6-7: D-Glyceraldehyde 3-phosphate => 3-Phospho-D-glycerate. D-Glyceraldehyde 3-phosphate + H2O + 2 Oxidized ferredoxin <=> 3-Phospho-D-glycerate + 2 H+ + 2 Reduced ferredoxin (R07159, EC 1.2.7.6). Catalysed by glyceraldehyde-3-phosphate dehydrogenase (ferredoxin): CHITON_1291.
8. 3-Phospho-D-glycerate <=> 2-Phospho-D-glycerate. 2-Phospho-D-glycerate <=> 3-Phospho-D-glycerate (R01518, EC 5.4.2.12). Catalysed by 2,3-bisphosphoglycerate-independent phosphoglycerate mutase: CHITON_0124.
9. 2-Phospho-D-glycerate <=> Phosphoenolpyruvate. 2-Phospho-D-glycerate <=> Phosphoenolpyruvate + H2O (R00658, EC 4.2.1.11). Catalysed by enolase 1/2/3: CHITON_0436, CHITON_1864.
10. Phosphoenolpyruvate => Pyruvate. ATP + Pyruvate <=> ADP + Phosphoenolpyruvate (R00200, EC 2.7.1.40). Catalysed by pyruvate kinase: CHITON_0622.

Citrate cycle, first carbon oxidation, oxaloacetate => 2-oxoglutarate (module M00010, complete in this genome):
1. Oxaloacetate + Acetyl-CoA <=> Citrate. Citrate + CoA <=> Acetyl-CoA + H2O + Oxaloacetate (R00351, EC 2.3.3.5). Catalysed by 2-methylcitrate synthase: CHITON_0508.
2. Citrate => Isocitrate. Citrate <=> cis-Aconitate + H2O (R01325, EC 4.2.1.3). Catalysed by aconitate hydratase A / 2-methylisocitrate dehydratase: CHITON_0510. Then: Isocitrate <=> cis-Aconitate + H2O (R01900, EC 4.2.1.3). Catalysed by aconitate hydratase A / 2-methylisocitrate dehydratase: CHITON_0510. Alternatively: Citrate <=> Isocitrate (R01324, EC 4.2.1.3). Catalysed by aconitate hydratase A / 2-methylisocitrate dehydratase: CHITON_0510.
3. Isocitrate => 2-Oxoglutarate. Isocitrate + NADP+ <=> Oxalosuccinate + NADPH + H+ (R01899, EC 1.1.1.42). Catalysed by isocitrate dehydrogenase: CHITON_0509. Then: Oxalosuccinate <=> 2-Oxoglutarate + CO2 (R00268, EC 1.1.1.42). Catalysed by isocitrate dehydrogenase: CHITON_0509. Alternatively: Isocitrate + NADP+ <=> 2-Oxoglutarate + CO2 + NADPH + H+ (R00267, EC 1.1.1.42). Catalysed by isocitrate dehydrogenase: CHITON_0509.

Reductive pentose phosphate cycle (Calvin cycle) (module M00165, partly present):
1. CO2 + D-Ribulose 1,5-bisphosphate => 3-Phospho-D-glycerate. D-Ribulose 1,5-bisphosphate + CO2 + H2O <=> 2 3-Phospho-D-glycerate (R00024, EC 4.1.1.39). Catalysed by ribulose-bisphosphate carboxylase large chain: CHITON_0596.
2. 3-Phospho-D-glycerate <=> 3-Phospho-D-glyceroyl phosphate. Reaction R01512 (CHITON_0907), as in step 7 of module M00001.
3. 3-Phospho-D-glyceroyl phosphate <=> D-Glyceraldehyde 3-phosphate. Reaction R01061 (CHITON_2116), as in step 6 of module M00001. Alternatively: Reaction R01063 (CHITON_2116), as in step 6 of module M00001.
4. D-Glyceraldehyde 3-phosphate <=> Glycerone phosphate. Reaction R01015 (CHITON_0024), as in step 5 of module M00001.
5. D-Glyceraldehyde 3-phosphate + Glycerone phosphate <=> D-Fructose 1,6-bisphosphate. Reaction R01068 (CHITON_1246, CHITON_0237), as in step 4 of module M00001.
6. D-Fructose 1,6-bisphosphate => D-Fructose 6-phosphate. D-Fructose 1,6-bisphosphate + H2O <=> D-Fructose 6-phosphate + Orthophosphate (R00762, EC 3.1.3.11). Catalysed by fructose 1,6-bisphosphate aldolase/phosphatase: CHITON_1246.
7. D-Fructose 6-phosphate + D-Glyceraldehyde 3-phosphate <=> D-Erythrose 4-phosphate + D-Xylulose 5-phosphate (R01067, EC 2.2.1.1). Catalysed by transketolase: CHITON_1972, CHITON_1973.
8. D-Erythrose 4-phosphate + Glycerone phosphate => Sedoheptulose 1,7-bisphosphate. Sedoheptulose 1,7-bisphosphate <=> Glycerone phosphate + D-Erythrose 4-phosphate (R01829, EC 4.1.2.13). Catalysed by fructose-bisphosphate aldolase, class I: CHITON_0237.
9. From the product of step 7: D-Erythrose 4-phosphate + D-Fructose 6-phosphate <=> Sedoheptulose 7-phosphate + D-Glyceraldehyde 3-phosphate. Reaction R08575. No gene is listed for this step.
10. From the product of step 8: Sedoheptulose 1,7-bisphosphate => Sedoheptulose 7-phosphate. Reaction R01845. No gene is listed for this step.
11. Sedoheptulose 7-phosphate + D-Glyceraldehyde 3-phosphate <=> D-Ribose 5-phosphate + D-Xylulose 5-phosphate (R01641, EC 2.2.1.1). Catalysed by transketolase: CHITON_1972, CHITON_1973.
12. D-Ribose 5-phosphate <=> D-Ribulose 5-phosphate (R01056, EC 5.3.1.6). Catalysed by ribose 5-phosphate isomerase A: CHITON_1533.
13. From the product of step 11: D-Xylulose 5-phosphate <=> D-Ribulose 5-phosphate. Reaction R01529. No gene is listed for this step.
14. D-Ribulose 5-phosphate => D-Ribulose 1,5-bisphosphate. Reaction R01523. No gene is listed for this step.

Glycine cleavage system (module M00621, partly present):
1. Glycine + Lipoylprotein <=> [Protein]-S8-aminomethyldihydrolipoyllysine + CO2 (R03425, EC 1.4.4.2). Catalysed by glycine cleavage system P protein (glycine dehydrogenase) subunit 1: CHITON_0065; glycine cleavage system P protein (glycine dehydrogenase) subunit 2: CHITON_0064.
2. [Protein]-S8-aminomethyldihydrolipoyllysine + Tetrahydrofolate <=> Dihydrolipoylprotein + 5,10-Methylenetetrahydrofolate + Ammonia (R04125, EC 2.1.2.10). Catalysed by glycine cleavage system T protein (aminomethyltransferase): CHITON_1456.
3. Dihydrolipoylprotein => Lipoylprotein. Reaction R03815. No gene is listed for this step.
4. From the substrate of step 2: Glycine + Tetrahydrofolate => Ammonia + 5,10-Methylenetetrahydrofolate. Glycine + Tetrahydrofolate + NAD+ <=> 5,10-Methylenetetrahydrofolate + Ammonia + CO2 + NADH + H+ (R01221, EC 1.4.1.27). Catalysed by glycine cleavage system P protein (glycine dehydrogenase) subunit 1: CHITON_0065; glycine cleavage system P protein (glycine dehydrogenase) subunit 2: CHITON_0064; glycine cleavage system T protein (aminomethyltransferase): CHITON_1456; glycine cleavage system H protein: CHITON_1597.

Serine biosynthesis, glycerate-3P => serine (module M00020, partly present):
1. 3-Phospho-D-glycerate => 3-Phosphonooxypyruvate. 3-Phospho-D-glycerate + NAD+ <=> 3-Phosphonooxypyruvate + NADH + H+ (R01513, EC 1.1.1.95). Catalysed by D-3-phosphoglycerate dehydrogenase / 2-oxoglutarate reductase: CHITON_1682.
2. 3-Phosphonooxypyruvate => O-Phospho-L-serine. Reaction R04173. No gene is listed for this step.
3. O-Phospho-L-serine => L-Serine. O-Phospho-L-serine + H2O <=> L-Serine + Orthophosphate (R00582, EC 3.1.3.3). Catalysed by phosphoserine phosphatase: CHITON_0025.

Propanoyl-CoA metabolism, propanoyl-CoA => succinyl-CoA (module M00741, partly present):
1. Propanoyl-CoA => (S)-Methylmalonyl-CoA. Reaction R01859. No gene is listed for this step.
2. (S)-Methylmalonyl-CoA => (R)-Methylmalonyl-CoA. (R)-Methylmalonyl-CoA <=> (S)-Methylmalonyl-CoA (R02765, EC 5.1.99.1). Catalysed by methylmalonyl-CoA/ethylmalonyl-CoA epimerase: CHITON_0252.
3. (R)-Methylmalonyl-CoA <=> Succinyl-CoA (R00833, EC 5.4.99.2). Catalysed by methylmalonyl-CoA mutase, N-terminal domain: CHITON_1606; methylmalonyl-CoA mutase, C-terminal domain: CHITON_0254.

Further reactions:
Fumarate <=> (S)-Malate. (S)-Malate <=> Fumarate + H2O (R01082, EC 4.2.1.2). Catalysed by fumarate hydratase subunit alpha: Fumarate hydratase class I (CHITON_1917); fumarate hydratase subunit beta: Fumarate hydratase class I (CHITON_1918).
Acetoacetyl-CoA <=> Acetyl-CoA. 2 Acetyl-CoA <=> CoA + Acetoacetyl-CoA (R00238, EC 2.3.1.9). Catalysed by acetyl-CoA C-acetyltransferase: CHITON_0663.
Acetyl-CoA <=> Pyruvate. 2 Reduced ferredoxin + Acetyl-CoA + CO2 + 2 H+ <=> 2 Oxidized ferredoxin + Pyruvate + CoA (R01196, EC 1.2.7.1, 1.2.7.11). Catalysed by pyruvate ferredoxin oxidoreductase alpha subunit: CHITON_0670; pyruvate ferredoxin oxidoreductase beta subunit: CHITON_0671; pyruvate ferredoxin oxidoreductase delta subunit: CHITON_0669; 2-oxoglutarate/2-oxoacid ferredoxin oxidoreductase subunit alpha: CHITON_1892, CHITON_1895; 2-oxoglutarate/2-oxoacid ferredoxin oxidoreductase subunit beta: CHITON_1891, CHITON_1894; 2-oxoisovalerate/pyruvate ferredoxin oxidoreductase gamma subunit: CHITON_0665.
Pyruvate => Phosphoenolpyruvate. ATP + Pyruvate + H2O <=> AMP + Phosphoenolpyruvate + Orthophosphate (R00199, EC 2.7.9.2). Catalysed by pyruvate, water dikinase: CHITON_0228.
Phosphoenolpyruvate => Oxaloacetate. Orthophosphate + Oxaloacetate <=> H2O + Phosphoenolpyruvate + CO2 (R00345, EC 4.1.1.31). Catalysed by phosphoenolpyruvate carboxylase: CHITON_0092.
(2S)-Ethylmalonyl-CoA <=> (2R)-Ethylmalonyl-CoA (R09979, EC 5.1.99.1). Catalysed by methylmalonyl-CoA/ethylmalonyl-CoA epimerase: CHITON_0252.
Pyruvate => Oxaloacetate. ATP + Pyruvate + HCO3- <=> ADP + Orthophosphate + Oxaloacetate (R00344, EC 6.4.1.1). Catalysed by pyruvate carboxylase subunit B: CHITON_1444.
Succinyl-CoA <=> 2-Oxoglutarate. 2 Reduced ferredoxin + Succinyl-CoA + CO2 + 2 H+ <=> 2 Oxidized ferredoxin + 2-Oxoglutarate + CoA (R01197, EC 1.2.7.11, 1.2.7.3). Catalysed by 2-oxoglutarate/2-oxoacid ferredoxin oxidoreductase subunit alpha: CHITON_1892, CHITON_1895; 2-oxoglutarate/2-oxoacid ferredoxin oxidoreductase subunit beta: CHITON_1891, CHITON_1894; 2-oxoglutarate ferredoxin oxidoreductase subunit delta: CHITON_1896; 2-oxoglutarate ferredoxin oxidoreductase subunit gamma: CHITON_1890, CHITON_1893.
D-Ribulose 1,5-bisphosphate => 2-Phosphoglycolate + 3-Phospho-D-glycerate. D-Ribulose 1,5-bisphosphate + Oxygen <=> 3-Phospho-D-glycerate + 2-Phosphoglycolate (R03140, EC 4.1.1.39). Catalysed by ribulose-bisphosphate carboxylase large chain: CHITON_0596.
Glycine => L-Serine. 5,10-Methylenetetrahydrofolate + Glycine + H2O <=> Tetrahydrofolate + L-Serine (R00945, EC 2.1.2.1). Catalysed by glycine hydroxymethyltransferase: CHITON_1885.
D-Glycerate => 2-Phospho-D-glycerate. D-Glycerate + ATP <=> 2-Phospho-D-glycerate + ADP (R08572, EC 2.7.1.165). Catalysed by glycerate 2-kinase: CHITON_0572.
(S)-Malate <=> Pyruvate. (S)-Malate + NAD+ <=> Pyruvate + CO2 + NADH + H+ (R00214, EC 1.1.1.38). Catalysed by malate dehydrogenase (oxaloacetate-decarboxylating): CHITON_1093.
Coenzyme M 7-mercaptoheptanoylthreonine-phosphate heterodisulfide => Coenzyme B + Coenzyme M. Coenzyme B + Coenzyme M + 2 Reduced ferredoxin + 2 CO2 + 2 H+ <=> Coenzyme M 7-mercaptoheptanoylthreonine-phosphate heterodisulfide + 2 Oxidized ferredoxin + 2 Formate (R11944, EC 1.8.98.6). Catalysed by formate dehydrogenase (coenzyme F420) alpha subunit: CHITON_0827, CHITON_1559.
D-Ribose 5-phosphate <=> 5-Phospho-alpha-D-ribose 1-diphosphate. ATP + D-Ribose 5-phosphate <=> AMP + 5-Phospho-alpha-D-ribose 1-diphosphate (R01049, EC 2.7.6.1). Catalysed by ribose-phosphate pyrophosphokinase: CHITON_0453.
2-Oxoglutarate <=> L-Glutamate. L-Glutamate + NADP+ + H2O <=> 2-Oxoglutarate + Ammonia + NADPH + H+ (R00248, EC 1.4.1.3). Catalysed by glutamate dehydrogenase (NAD(P)+): CHITON_1829.
(Z)-But-2-ene-1,2,3-tricarboxylate <=> (2S,3R)-3-Hydroxybutane-1,2,3-tricarboxylate. (2S,3R)-3-Hydroxybutane-1,2,3-tricarboxylate <=> (Z)-But-2-ene-1,2,3-tricarboxylate + H2O (R04425, EC 4.2.1.99). Catalysed by aconitate hydratase A / 2-methylisocitrate dehydratase: CHITON_0510.
D-Glyceraldehyde => D-Glycerate. D-Glyceraldehyde + H2O + Oxidized ferredoxin <=> D-Glycerate + H+ + Reduced ferredoxin (R08571, EC 1.2.7.5). Catalysed by aldehyde:ferredoxin oxidoreductase: CHITON_0108, CHITON_0997, CHITON_1497.
alpha-D-Glucose 6-phosphate <=> beta-D-Fructose 6-phosphate (R02740, EC 5.3.1.9). Catalysed by glucose-6-phosphate isomerase, archaeal: CHITON_0418.
Ammonia => Carbamoyl phosphate. ATP + Ammonia + HCO3- <=> ADP + Carbamoyl phosphate + H2O (R00150, EC 2.7.2.2). Catalysed by carbamate kinase: CHITON_1095.
Formate => CO2. Formate + NAD+ <=> H+ + CO2 + NADH (R00519, EC 1.17.1.9). Catalysed by formate dehydrogenase iron-sulfur subunit: CHITON_0828.
Formate => CO2. Formate + Coenzyme F420 <=> CO2 + Reduced coenzyme F420 (R10797, EC 1.17.98.3). Catalysed by formate dehydrogenase (coenzyme F420) alpha subunit: CHITON_0827, CHITON_1559.

Modules complete in this genome:
Citrate cycle, first carbon oxidation, oxaloacetate => 2-oxoglutarate (M00010)
Glycolysis, core module involving three-carbon compounds (M00002)
PRPP biosynthesis, ribose-5P => PRPP (M00005)
Glycolysis (Embden-Meyerhof pathway), glucose => pyruvate (M00001)
Pyruvate oxidation, pyruvate => acetyl-CoA (M00307)
